Methionine Metabolism in Escherichia coli str. K-12 substr. MG1655
Subsystem of eco_can_v1 (matthewmoore1/Limonene-Project), a genome-scale metabolic model of Escherichia coli str. K-12 substr. MG1655. It holds 15 reactions and 15 genes.
The model file names no subsystems; reactions are grouped by the subsystem or pathway that their identifiers have in BiGG, VMH, KEGG or MetaCyc, so a group may be only a fragment of its pathway.

1. homoserine O-succinyltransferase, EC 2.3.1.46
   L-Homoserine + Succinyl-CoA -> CoA + O-Succinyl-L-homoserine  (cytoplasm)
   Genes: metA

2. O-succinylhomoserine lyase (L-cysteine), EC 2.5.1.48
   L-Cysteine + O-Succinyl-L-homoserine -> L-Cystathionine + H+ + Succinate  (cytoplasm)
   Genes: metB

3. cystathionine b-lyase, EC 4.4.1.8
   L-Cystathionine + H2O -> L-Homocysteine + Ammonium + Pyruvate  (cytoplasm)
   Genes: malY or metC

4. homocysteine S-methyltransferase, EC 2.1.1, 2.1.1.10
   S-Adenosyl-L-methionine + L-Homocysteine -> S-Adenosyl-L-homocysteine + H+ + L-Methionine  (cytoplasm)
   Genes: mmuM

5. S-adenosylhomocysteine nucleosidase, EC 3.2.2.9
   S-Adenosyl-L-homocysteine + H2O -> Adenine + S-Ribosyl-L-homocysteine  (cytoplasm)
   Genes: mtn

6. S-ribosylhomocysteine cleavage enzyme, EC 4.4.1.21
   S-Ribosyl-L-homocysteine -> 4,5-dihydroxy-2,3-pentanedione + L-Homocysteine  (cytoplasm)
   Genes: luxS

7. 4,5-dihydroxy-2,3-pentanedione cyclization (spontaneous)
   4,5-dihydroxy-2,3-pentanedione -> (2R,4S)-2-methyl-2,4-dihydroxydihydrofuran-3-one  (cytoplasm)
   Genes: none (spontaneous)

8. (2R,4S)-2-methyl-2,3,3,4-tetrahydroxytetrahydrofuran synthesis (spontaneous)
   H2O + (2R,4S)-2-methyl-2,4-dihydroxydihydrofuran-3-one -> (2R,4S)-2-methyl-2,3,3,4-tetrahydroxytetrahydrofuran  (cytoplasm)
   Genes: none (spontaneous)

9. Homocysteine Methyltransferase, EC 2.1.1.10
   L-Homocysteine + S-Methyl-L-methionine -> H+ + 2 L-Methionine  (cytoplasm)
   Genes: mmuM

10. methionine adenosyltransferase, EC 2.5.1.6
   ATP + H2O + L-Methionine -> S-Adenosyl-L-methionine + Phosphate + Diphosphate  (cytoplasm)
   Genes: metK

11. methionine oxidation (spontaneous)
   Hydrogen peroxide + L-Methionine -> H2O + L-Methionine Sulfoxide  (cytoplasm)
   Genes: none (spontaneous)

12. L-methionine-S-oxide reductase, EC 1.8.4.13, 1.8.4.14
   L-Methionine Sulfoxide + Reduced thioredoxin -> H2O + L-Methionine + Oxidized thioredoxin  (cytoplasm)
   Genes: (msrA and trxC) or (msrA and trxA) or (bisC and trxC) or (bisC and trxA)

13. methionine oxidation 2 (spontaneous)
   Hydrogen peroxide + L-Methionine -> H2O + L-methionine-R-sulfoxide  (cytoplasm)
   Genes: none (spontaneous)

14. L-methionine-R-sulfoxide reductase, EC 1.8.4.14
   L-methionine-R-sulfoxide + Reduced thioredoxin -> H2O + L-Methionine + Oxidized thioredoxin  (cytoplasm)
   Genes: (msrB and trxC) or (msrB and trxA)

15. methionine synthase, EC 2.1.1.13
   5-Methyltetrahydrofolate + L-Homocysteine -> H+ + L-Methionine + 5,6,7,8-Tetrahydrofolate  (cytoplasm)
   Genes: metH or metE

Genes: mtn, malY, metC, mmuM, metA, metK, metH, metE, msrA, trxC, trxA, bisC, msrB, luxS, metB